One subsystem of Leaf61 (apachecolab/GEM-Generation-Pipeline), a genome-scale metabolic model of an organism or community that the file does not name: 3 reactions and 4 genes.

1. Raffinose hydrolyzing enzyme, EC 3.2.1.26
   H_2O + Raffinose => D-Fructose + Melibiose  (cytosol)
   Genes: WP_056147370.1 or WP_056147373.1

2. A-galactosidase (melibiose), EC 3.2.1.22
   H_2O + Melibiose => D-Galactose + D-Glucose  (cytosol)
   Genes: WP_056141062.1

3. Sucrose hydrolyzing enzyme, EC 2.4.1.10, 2.4.1.4, 2.4.1.9, 3.2.1.10, 3.2.1.20, 3.2.1.26, 3.2.1.48
   H_2O + Sucrose => D-Fructose + D-Glucose  (cytosol)
   Genes: WP_056141050.1 or WP_056147370.1

Subsystem: Plant polysaccharide degradation